Cardiolipin Biosynthesis CL(10:0/16:1(9Z)/18:1(11Z)/18:1(9Z)) (SMP0004730, PW005528)

Organism: Saccharomyces cerevisiae
Category: Metabolite Pathway / Metabolic

Description:
The biosynthesis of cardiolipin (CL) begins in the endoplasmic reticulum. Glycerone phosphate interacts with an NADPH resulting in the release of NADP and glycerol 3-phosphate. Glycerol 3-phosphate reacts with glycerol-3-phosphate O-acyltransferase resulting in the release of 1-acyl-sn-glycerol 3-phosphate (lysophosphatidic acid or LysoPA). The resulting compound reacts with an acyl-CoA via lysophosphatidate acyltransferase, resulting in the release of a phosphatidic acid (PA or 1,2-diacyl-sn-glycerol 3-phosphate). Phosphatidic acid is transported to the mitochondrial outer membrane. Once in, it gets transported into the mitochondrial inner membrane. The phosphatidic acid reacts with cytidine triphosphate through a phosphatidate cytidyltransferase resulting in the release of a CDP-diacylglycerol (CDP-DG). The resulting compound reacts with a glycerol 3-phosphate through a CDP-diacylglycerol-glycerol-3-phosphate 3-phosphatidyltransferase resulting in the release of cytidine monophosphate and phosphatidylglycerophosphate (PGP). PGP reacts with phosphatidylglycerophosphatase GEP4 resulting in the release of phosphatidylglycerol (PG). PG reacts with a CDP-DG through a cardiolipin synthase resulting in the release of CL and cytidine monophosphate. Cardiolipin remodelling begins with the removal of an acyl chain to form 1-monolysocardiolipin (1-MLCL) via the lipase Cld1p. This is followed by the enzyme Taz1p transferring an acyl chain from a phospholipid (e.g. phosphatidylcholine) to reform cardiolipin.

Reactions and transport:
1. Hydrogen Ion + Glycerone phosphate + NADPH => NADP + Glycerol 3-phosphate
2. (2E)-Hexadecenoyl-CoA + Glycerol 3-phosphate => Coenzyme A + 1-palmitoylglycerol 3-phosphate; enzyme: Glycerol-3-phosphate O-acyltransferase (GPT2, SCT1)
3. Palmityl-CoA + 1-palmitoylglycerol 3-phosphate => Coenzyme A + PA(10:0/16:1(9Z)); enzyme: oleoyl-CoA: lysophosphatidate acyltransferase (LOA1, ALE1, TGL4, SLC1, TGL5)
4. Transport: PA(10:0/16:1(9Z)) [Mitochondrial Outer Membrane] => PA(10:0/16:1(9Z)) [Inner Membrane]; transporter: Ups1/Mdm35p heterodimer (UPS1, MDM35)
5. Transport: PA(10:0/16:1(9Z)) [Endoplasmic Reticulum] => PA(10:0/16:1(9Z)) [Mitochondrial Outer Membrane]; transporter: ERMES COMPLEX (MMM1, MDM12, MDM10, MDM34)
6. PA(10:0/16:1(9Z)) + Cytidine triphosphate + Hydrogen Ion => CDP-DG(10:0/16:1(9Z)) + Pyrophosphate; enzyme: Phosphatidate cytidylyltransferase (CDS1, TAM41); EC 2.7.7.41
7. CDP-DG(10:0/16:1(9Z)) + Glycerol 3-phosphate => Cytidine monophosphate + PGP(16:0/16:0) + Hydrogen Ion; enzyme: CDP-diacylglycerol--glycerol-3-phosphate 3-phosphatidyltransferase (PGS1); EC 2.7.8.5
8. Water + PGP(16:0/16:0) => PG(16:0/16:0) + Phosphate; enzyme: Phosphatidylglycerophosphatase GEP4, mitochondrial (GEP4); EC 3.1.3.27
9. PG(16:0/16:0) + CDP-DG(18:1(11Z)/18:1(9Z)) => Cytidine monophosphate + Hydrogen Ion + CL(10:0/16:1(9Z)/18:1(11Z)/18:1(9Z)); enzyme: Cardiolipin synthase (CMP-forming) (CRD1); EC 2.7.8.41
10. CL(10:0/16:1(9Z)/18:1(11Z)/18:1(9Z)) => CL(10:0/16:1(9Z)/18:1(11Z)/18:1(9Z)) (the change is not specified)
11. CL(10:0/16:1(9Z)/18:1(11Z)/18:1(9Z)) => 1-MLCL(0:0/16:0/16:0/16:0); enzyme: lipase Cldp1 (CENPK1137D_3078)
12. 1-MLCL(0:0/16:0/16:0/16:0) => 2-MLCL(16:0/16:0/16:0/0:0)
13. 2-MLCL(16:0/16:0/16:0/0:0) => 2-MLCL(16:0/16:0/16:0/0:0) (the change is not specified)
14. 2-MLCL(16:0/16:0/16:0/0:0) => CL(10:0/16:1(9Z)/18:1(11Z)/18:1(9Z)); enzyme: transacylase Taz1p (CENPK1137D_1833)

Proteins:
Glycerol-3-phosphate O-acyltransferase 2 (GPT2, P36148); Glycerol-3-phosphate O-acyltransferase 1 (SCT1, P32784); acyl-CoA:lyso-phospholipid acyltransferase (ALE1, Q08548); Probable 1-acyl-sn-glycerol-3-phosphate acyltransferase (SLC1, P33333); Lipase 4 (TGL4, P36165); Lysophosphatidic acid:oleoyl-CoA acyltransferase 1 (LOA1, Q06508); Lipase 5 (TGL5, Q12043); CDP-diacylglycerol--glycerol-3-phosphate 3-phosphatidyltransferase (PGS1, P25578); Phosphatidate cytidylyltransferase, mitochondrial (TAM41, P53230); Phosphatidylglycerophosphatase GEP4, mitochondrial (GEP4, P38812); Protein UPS1, mitochondrial (UPS1, Q05776); Mitochondrial distribution and morphology protein 34 (MDM34, P53083); Phosphatidate cytidylyltransferase (CDS1, P38221); Mitochondrial distribution and morphology protein 35 (MDM35, O60200); Maintenance of mitochondrial morphology protein 1 (MMM1, P41800); Mitochondrial distribution and morphology protein 10 (MDM10, P18409); Mitochondrial distribution and morphology protein 12 (MDM12, Q92328); Cardiolipin synthase (CMP-forming) (CRD1, Q07560); lipase Cldp1 (CENPK1137D_3078, N1P9W4); transacylase Taz1p (CENPK1137D_1833, N1NWI7)

Metabolites:
(2E)-Hexadecenoyl-CoA; 1-MLCL(0:0/16:0/16:0/16:0); 1-palmitoylglycerol 3-phosphate; 2-MLCL(16:0/16:0/16:0/0:0); CDP-DG(10:0/16:1(9Z)); CDP-DG(18:1(11Z)/18:1(9Z)); CL(10:0/16:1(9Z)/18:1(11Z)/18:1(9Z)); Coenzyme A; Cytidine monophosphate; Cytidine triphosphate; Glycerol 3-phosphate; Glycerone phosphate; Hydrogen Ion; NADP; NADPH; PA(10:0/16:1(9Z)); PG(16:0/16:0); PGP(16:0/16:0); Palmityl-CoA; Phosphate; Pyrophosphate; Water

References:
PMID 8196651, PMID 7961476, PMID 15210723, PMID 7476212, PMID 8789261, PMID 9169874, PMID 11544256, PMID 8196765, PMID 24374639, PMID 7608137, PMID 1332308, PMID 8972579, PMID 8203164